Carbon metabolism - Enterococcus faecalis ATCC 29212
KEGG pathway efq01200
Organism: Enterococcus faecalis ATCC 29212 (Prokaryotes > Bacteria > Bacilli > Enterococcus)
Genes are placed on KEGG's reference pathway by orthology. The organism may not use every step.
Class: Pathway map

[Glycolysis (Embden-Meyerhof pathway), glucose => pyruvate (module M00001, complete in this genome)]
1) alpha-D-Glucose => alpha-D-Glucose 6-phosphate. ATP + alpha-D-Glucose <=> ADP + alpha-D-Glucose 6-phosphate (R01786, EC 2.7.1.2). Catalysed by glucokinase: DR75_1479.
2) alpha-D-Glucose 6-phosphate <=> D-Fructose 6-phosphate (R13199, EC 5.3.1.9). Catalysed by glucose-6-phosphate isomerase: DR75_490.
3) D-Fructose 6-phosphate => D-Fructose 1,6-bisphosphate. ATP + D-Fructose 6-phosphate <=> ADP + D-Fructose 1,6-bisphosphate (R00756, EC 2.7.1.11). Catalysed by 6-phosphofructokinase 1: pfkA (DR75_104).
4) D-Fructose 1,6-bisphosphate <=> Glycerone phosphate + D-Glyceraldehyde 3-phosphate (R01068, EC 4.1.2.13). Catalysed by fructose-bisphosphate aldolase, class II: fba (DR75_238).
5) Glycerone phosphate <=> D-Glyceraldehyde 3-phosphate. D-Glyceraldehyde 3-phosphate <=> Glycerone phosphate (R01015, EC 5.3.1.1). Catalysed by triosephosphate isomerase (TIM): tpiA (DR75_923).
6) D-Glyceraldehyde 3-phosphate <=> 3-Phospho-D-glyceroyl phosphate. D-Glyceraldehyde 3-phosphate + Orthophosphate + NAD+ <=> 3-Phospho-D-glyceroyl phosphate + NADH + H+ (R01061, EC 1.2.1.12). Catalysed by glyceraldehyde 3-phosphate dehydrogenase (phosphorylating): gap (DR75_532), gap (DR75_925).
7) 3-Phospho-D-glyceroyl phosphate <=> 3-Phospho-D-glycerate. ATP + 3-Phospho-D-glycerate <=> ADP + 3-Phospho-D-glyceroyl phosphate (R01512, EC 2.7.2.3). Catalysed by phosphoglycerate kinase: pgk (DR75_924).
8) 3-Phospho-D-glycerate <=> 2-Phospho-D-glycerate. 2-Phospho-D-glycerate <=> 3-Phospho-D-glycerate (R01518, EC 5.4.2.11). Catalysed by 2,3-bisphosphoglycerate-dependent phosphoglycerate mutase: DR75_2221, DR75_2539.
9) 2-Phospho-D-glycerate <=> Phosphoenolpyruvate. 2-Phospho-D-glycerate <=> Phosphoenolpyruvate + H2O (R00658, EC 4.2.1.11). Catalysed by enolase 1/2/3: eno (DR75_922).
10) Phosphoenolpyruvate => Pyruvate. ATP + Pyruvate <=> ADP + Phosphoenolpyruvate (R00200, EC 2.7.1.40). Catalysed by pyruvate kinase: pyk (DR75_105).

[Pentose phosphate pathway, oxidative phase, glucose-6P => ribulose-5P (module M00006, complete in this genome)]
1) beta-D-Glucose 6-phosphate => D-Glucono-1,5-lactone 6-phosphate. beta-D-Glucose 6-phosphate + NADP+ <=> D-Glucono-1,5-lactone 6-phosphate + NADPH + H+ (R02736, EC 1.1.1.363, 1.1.1.49). Catalysed by glucose-6-phosphate 1-dehydrogenase: zwf (DR75_64). Alternatively: beta-D-Glucose 6-phosphate + NAD+ <=> D-Glucono-1,5-lactone 6-phosphate + NADH + H+ (R10907, EC 1.1.1.363). Catalysed by glucose-6-phosphate 1-dehydrogenase: zwf.
2) D-Glucono-1,5-lactone 6-phosphate => 6-Phospho-D-gluconate. D-Glucono-1,5-lactone 6-phosphate + H2O <=> 6-Phospho-D-gluconate (R02035, EC 3.1.1.31). Catalysed by 6-phosphogluconolactonase: DR75_885.
3) 6-Phospho-D-gluconate => D-Ribulose 5-phosphate. 6-Phospho-D-gluconate + NADP+ <=> D-Ribulose 5-phosphate + CO2 + NADPH + H+ (R01528, EC 1.1.1.44). Catalysed by 6-phosphogluconate dehydrogenase: gnd (DR75_108), gnd (DR75_1857). Alternatively: 6-Phospho-D-gluconate + NAD+ <=> D-Ribulose 5-phosphate + CO2 + NADH + H+ (R10221, EC 1.1.1.343). Catalysed by 6-phosphogluconate dehydrogenase: gnd.

[Pyruvate oxidation, pyruvate => acetyl-CoA (module M00307, complete in this genome)]
1) Pyruvate + Thiamin diphosphate => 2-(alpha-Hydroxyethyl)thiamine diphosphate. Pyruvate + Thiamin diphosphate <=> 2-(alpha-Hydroxyethyl)thiamine diphosphate + CO2 (R00014, EC 1.2.4.1). Catalysed by pyruvate dehydrogenase E1 component subunit alpha: pdhA (DR75_427); pyruvate dehydrogenase E1 component subunit beta: pdhB (DR75_428).
2) 2-(alpha-Hydroxyethyl)thiamine diphosphate + Enzyme N6-(lipoyl)lysine <=> [Dihydrolipoyllysine-residue acetyltransferase] S-acetyldihydrolipoyllysine + Thiamin diphosphate (R03270, EC 1.2.4.1). Catalysed by pyruvate dehydrogenase E1 component subunit alpha: pdhA; pyruvate dehydrogenase E1 component subunit beta: pdhB.
3) [Dihydrolipoyllysine-residue acetyltransferase] S-acetyldihydrolipoyllysine => Acetyl-CoA + Enzyme N6-(dihydrolipoyl)lysine. Acetyl-CoA + Enzyme N6-(dihydrolipoyl)lysine <=> CoA + [Dihydrolipoyllysine-residue acetyltransferase] S-acetyldihydrolipoyllysine (R02569, EC 2.3.1.12). Catalysed by pyruvate dehydrogenase E2 component (dihydrolipoyllysine-residue acetyltransferase): pdhC (DR75_429).
Alternative to steps 1-3: Pyruvate => Acetyl-CoA. Pyruvate + CoA + NAD+ <=> Acetyl-CoA + CO2 + NADH + H+ (R00209, EC 1.2.1.104). Catalysed by pyruvate dehydrogenase E1 component subunit alpha: pdhA; pyruvate dehydrogenase E1 component subunit beta: pdhB; dihydrolipoyl dehydrogenase: lpdA (DR75_430), lpdA (DR75_660); pyruvate dehydrogenase E2 component (dihydrolipoyllysine-residue acetyltransferase): pdhC. Alternatively: 2 Reduced ferredoxin + Acetyl-CoA + CO2 + 2 H+ <=> 2 Oxidized ferredoxin + Pyruvate + CoA (R01196, EC 1.2.7.1). Catalysed by pyruvate-ferredoxin/flavodoxin oxidoreductase: nifJ (DR75_1267), nifJ (DR75_995). Alternatively: Pyruvate + CoA + Oxidized flavodoxin <=> Acetyl-CoA + CO2 + Reduced flavodoxin (R10866, EC 1.2.8.1). Catalysed by pyruvate-ferredoxin/flavodoxin oxidoreductase: nifJ.
4) Enzyme N6-(dihydrolipoyl)lysine => Enzyme N6-(lipoyl)lysine. Enzyme N6-(dihydrolipoyl)lysine + NAD+ <=> Enzyme N6-(lipoyl)lysine + NADH + H+ (R07618, EC 1.8.1.4). Catalysed by dihydrolipoyl dehydrogenase: lpdA.

[Cysteine biosynthesis, serine => cysteine (module M00021, complete in this genome)]
1) L-Serine => O-Acetyl-L-serine. L-Serine + Acetyl-CoA <=> O-Acetyl-L-serine + CoA (R00586, EC 2.3.1.30). Catalysed by serine O-acetyltransferase: cysE (DR75_2093).
2) O-Acetyl-L-serine + Hydrogen sulfide => L-Cysteine. O-Acetyl-L-serine + Hydrogen sulfide <=> L-Cysteine + Acetate (R00897, EC 2.5.1.47). Catalysed by cysteine synthase: DR75_2337, cysK (DR75_587).

[Phosphate acetyltransferase-acetate kinase pathway, acetyl-CoA => acetate (module M00579, complete in this genome)]
1) Acetyl-CoA <=> Acetyl phosphate. Acetyl-CoA + Orthophosphate <=> CoA + Acetyl phosphate (R00230, EC 2.3.1.8). Catalysed by phosphate acetyltransferase: pta (DR75_3); putative phosphotransacetylase: DR75_624.
2) Acetyl phosphate <=> Acetate. ATP + Acetate <=> ADP + Acetyl phosphate (R00315, EC 2.7.2.1). Catalysed by acetate kinase: ackA (DR75_942).

[Pentose phosphate pathway (Pentose phosphate cycle) (module M00004, partly present)]
1) beta-D-Glucose 6-phosphate => D-Glucono-1,5-lactone 6-phosphate. Reaction R02736 (zwf), as in step 1 of module M00006. Alternatively: Reaction R10907 (zwf), as in step 1 of module M00006.
2) D-Glucono-1,5-lactone 6-phosphate => 6-Phospho-D-gluconate. Reaction R02035 (DR75_885), as in step 2 of module M00006.
3) 6-Phospho-D-gluconate => D-Ribulose 5-phosphate. Reaction R01528 (gnd), as in step 3 of module M00006. Alternatively: Reaction R10221 (gnd), as in step 3 of module M00006.
4) D-Ribulose 5-phosphate <=> D-Xylulose 5-phosphate (R01529, EC 5.1.3.1). Catalysed by ribulose-phosphate 3-epimerase: rpe (DR75_1834).
5) From the product of step 3: D-Ribulose 5-phosphate <=> D-Ribose 5-phosphate. D-Ribose 5-phosphate <=> D-Ribulose 5-phosphate (R01056, EC 5.3.1.6). Catalysed by ribose 5-phosphate isomerase A: rpiA (DR75_2223).
6) D-Ribose 5-phosphate + D-Xylulose 5-phosphate <=> Sedoheptulose 7-phosphate + D-Glyceraldehyde 3-phosphate. Sedoheptulose 7-phosphate + D-Glyceraldehyde 3-phosphate <=> D-Ribose 5-phosphate + D-Xylulose 5-phosphate (R01641, EC 2.2.1.1). Catalysed by transketolase: tkt (DR75_584).
7) Sedoheptulose 7-phosphate + D-Glyceraldehyde 3-phosphate <=> D-Erythrose 4-phosphate + D-Fructose 6-phosphate. Reaction R08575. No gene is listed for this step.
8) D-Erythrose 4-phosphate + D-Xylulose 5-phosphate <=> D-Fructose 6-phosphate + D-Glyceraldehyde 3-phosphate. D-Fructose 6-phosphate + D-Glyceraldehyde 3-phosphate <=> D-Erythrose 4-phosphate + D-Xylulose 5-phosphate (R01067, EC 2.2.1.1). Catalysed by transketolase: tkt.
9) D-Fructose 6-phosphate <=> alpha-D-Glucose 6-phosphate. Reaction R13199 (DR75_490), as in step 2 of module M00001.
10) alpha-D-Glucose 6-phosphate <=> beta-D-Glucose 6-phosphate (R02739, EC 5.3.1.9). Catalysed by glucose-6-phosphate isomerase: DR75_490.

[Semi-phosphorylative Entner-Doudoroff pathway, gluconate => glycerate-3P (module M00308, partly present)]
1) D-Gluconic acid => 2-Dehydro-3-deoxy-D-gluconate. Reaction R01538. No gene is listed for this step.
2) 2-Dehydro-3-deoxy-D-gluconate => 2-Dehydro-3-deoxy-6-phospho-D-gluconate. ATP + 2-Dehydro-3-deoxy-D-gluconate <=> ADP + 2-Dehydro-3-deoxy-6-phospho-D-gluconate (R01541, EC 2.7.1.45). Catalysed by 2-dehydro-3-deoxygluconokinase: DR75_2417.
3) 2-Dehydro-3-deoxy-6-phospho-D-gluconate <=> D-Glyceraldehyde 3-phosphate + Pyruvate (R05605, EC 4.1.2.14). Catalysed by 2-dehydro-3-deoxyphosphogluconate aldolase / (4S)-4-hydroxy-2-oxoglutarate aldolase: eda (DR75_1849), eda (DR75_2416), DR75_2522.
4) D-Glyceraldehyde 3-phosphate <=> 3-Phospho-D-glyceroyl phosphate. Reaction R01061 (gap), as in step 6 of module M00001.
5) 3-Phospho-D-glyceroyl phosphate <=> 3-Phospho-D-glycerate. Reaction R01512 (pgk), as in step 7 of module M00001.

[Further reactions]
Acetyl-CoA => Malonyl-CoA. ATP + Acetyl-CoA + HCO3- <=> ADP + Orthophosphate + Malonyl-CoA (R00742, EC 6.4.1.2). Catalysed by acetyl-CoA carboxylase, biotin carboxylase subunit: accC (DR75_1571); acetyl-CoA carboxylase carboxyl transferase subunit alpha: accA (DR75_1569); acetyl-CoA carboxylase carboxyl transferase subunit beta: accD (DR75_1570); acetyl-CoA carboxylase biotin carboxyl carrier protein: accB (DR75_1573).
(R)-3-Hydroxybutanoyl-CoA <=> Crotonoyl-CoA. (R)-3-Hydroxybutanoyl-CoA <=> Crotonoyl-CoA + H2O (R03027, EC 4.2.1.55). Catalysed by 3-hydroxybutyryl-CoA dehydratase: DR75_875.
D-Erythrose 4-phosphate + Glycerone phosphate => Sedoheptulose 1,7-bisphosphate. Sedoheptulose 1,7-bisphosphate <=> Glycerone phosphate + D-Erythrose 4-phosphate (R01829, EC 4.1.2.13). Catalysed by fructose-bisphosphate aldolase, class II: fba.
Pyruvate => Phosphoenolpyruvate. ATP + Pyruvate + Orthophosphate <=> AMP + Phosphoenolpyruvate + Diphosphate (R00206, EC 2.7.9.1). Catalysed by pyruvate, orthophosphate dikinase: ppdK (DR75_84).
Pyruvate => Oxaloacetate. ATP + Pyruvate + HCO3- <=> ADP + Orthophosphate + Oxaloacetate (R00344, EC 6.4.1.1). Catalysed by pyruvate carboxylase: pyc (DR75_1203).
Hydrogen peroxide => Oxygen. 2 Hydrogen peroxide <=> Oxygen + 2 H2O (R00009, EC 1.11.1.6). Catalysed by catalase: katA (DR75_597).
Glycine => L-Serine. 5,10-Methylenetetrahydrofolate + Glycine + H2O <=> Tetrahydrofolate + L-Serine (R00945, EC 2.1.2.1). Catalysed by glycine hydroxymethyltransferase: DR75_1260.
Glycine => Ammonia. Glycine + Tetrahydrofolate + NAD+ <=> 5,10-Methylenetetrahydrofolate + Ammonia + CO2 + NADH + H+ (R01221, EC 1.4.1.27). Catalysed by dihydrolipoyl dehydrogenase: lpdA; glycine cleavage system H protein: DR75_1246.
(S)-Malate <=> Pyruvate. (S)-Malate + NAD+ <=> Pyruvate + CO2 + NADH + H+ (R00214, EC 1.1.1.38). Catalysed by malate dehydrogenase (oxaloacetate-decarboxylating): DR75_2033, DR75_271.
Formate + Tetrahydrofolate => 10-Formyltetrahydrofolate. Tetrahydrofolate + Formate + ATP <=> ADP + Orthophosphate + 10-Formyltetrahydrofolate (R00943, EC 6.3.4.3). Catalysed by formate--tetrahydrofolate ligase: DR75_724.
10-Formyltetrahydrofolate => 5,10-Methenyltetrahydrofolate. 5,10-Methenyltetrahydrofolate + H2O <=> 10-Formyltetrahydrofolate + H+ (R01655, EC 3.5.4.9). Catalysed by methylenetetrahydrofolate dehydrogenase (NADP+) / methenyltetrahydrofolate cyclohydrolase: DR75_36.
5,10-Methenyltetrahydrofolate => 5,10-Methylenetetrahydrofolate. 5,10-Methylenetetrahydrofolate + NADP+ <=> 5,10-Methenyltetrahydrofolate + NADPH (R01220, EC 1.5.1.5). Catalysed by methylenetetrahydrofolate dehydrogenase (NADP+) / methenyltetrahydrofolate cyclohydrolase: DR75_36.
Dihydrolipoylprotein => Lipoylprotein. Dihydrolipoylprotein + NAD+ <=> Lipoylprotein + NADH + H+ (R03815, EC 1.8.1.4). Catalysed by dihydrolipoyl dehydrogenase: lpdA.
D-Ribose 5-phosphate <=> 5-Phospho-alpha-D-ribose 1-diphosphate. ATP + D-Ribose 5-phosphate <=> AMP + 5-Phospho-alpha-D-ribose 1-diphosphate (R01049, EC 2.7.6.1). Catalysed by ribose-phosphate pyrophosphokinase: prs (DR75_1878), prs2 (DR75_973).
2-Oxoglutarate => Succinyl-CoA. 2-Oxoglutarate + CoA + NAD+ <=> Succinyl-CoA + CO2 + NADH + H+ (R08549, EC 1.2.1.105). Catalysed by dihydrolipoyl dehydrogenase: lpdA.
alpha-D-Glucose 6-phosphate <=> beta-D-Fructose 6-phosphate (R02740, EC 5.3.1.9). Catalysed by glucose-6-phosphate isomerase: DR75_490.
L-Serine => Ammonia + Pyruvate. L-Serine <=> Pyruvate + Ammonia (R00220, EC 4.3.1.17). Catalysed by L-serine dehydratase: sdaAB (DR75_1415), sdaAA (DR75_1416), sdaAB (DR75_2136), sdaAA (DR75_2137).
Ammonia => Carbamoyl phosphate. ATP + Ammonia + HCO3- <=> ADP + Carbamoyl phosphate + H2O (R00150, EC 2.7.2.2). Catalysed by carbamate kinase: arcC (DR75_2144), arcC (DR75_2379), arcC (DR75_2691).
D-Gluconic acid => 6-Phospho-D-gluconate. ATP + D-Gluconic acid <=> ADP + 6-Phospho-D-gluconate (R01737, EC 2.7.1.12). Catalysed by gluconokinase: DR75_1944.
Links beta-D-Glucose and D-Glucono-1,5-lactone. beta-D-Glucose + NAD+ <=> D-Glucono-1,5-lactone + NADH + H+ (R01520, EC 1.1.1.47). Catalysed by glucose 1-dehydrogenase: DR75_1111.
Links beta-D-Glucose and D-Glucono-1,5-lactone. beta-D-Glucose + NADP+ <=> D-Glucono-1,5-lactone + NADPH + H+ (R01521, EC 1.1.1.47). Catalysed by glucose 1-dehydrogenase: DR75_1111.

[Modules complete in this genome]
Cysteine biosynthesis, serine => cysteine (M00021)
Glycolysis, core module involving three-carbon compounds (M00002)
PRPP biosynthesis, ribose-5P => PRPP (M00005)
Pentose phosphate pathway, oxidative phase, glucose-6P => ribulose-5P (M00006)
Glycolysis (Embden-Meyerhof pathway), glucose => pyruvate (M00001)
Phosphate acetyltransferase-acetate kinase pathway, acetyl-CoA => acetate (M00579)
Pyruvate oxidation, pyruvate => acetyl-CoA (M00307)
